One subsystem of SRR9205718.asm1 (Gibbons-Lab/2021_microbiome_course_data), a genome-scale metabolic model of an organism or community that the file does not name: 5 reactions and 3 genes.
The model file names no subsystems; reactions are grouped by the subsystem or pathway that their identifiers have in BiGG, VMH, KEGG or MetaCyc, so a group may be only a fragment of its pathway.

- L 2 Aminoadipate 6 semialdehyde + H2O + NAD+ => L 2 Aminoadipate + 2 H+ + NADH in the cytosol. L-aminoadipate-semialdehyde dehydrogenase (NADH) (EC 1.2.1.31), no gene assigned.
- 2 Oxoadipate + L-Glutamate <=> L 2 Aminoadipate + 2-Oxoglutarate in the cytosol. 2 aminoadipate transaminase (EC 2.6.1.39), encoded by k141_67_227.
- ATP + CoA + Glutarate => ADP + Glutaryl-CoA mitochondria + Phosphate in the cytosol. Glutaryl-CoA synthetase (EC 6.2.1.6), encoded by k141_131_122.
- S-Glutaryldihydrolipoamide + CoA <=> Dihydrolipoamide + Glutaryl-CoA mitochondria in the cytosol. Glutaryl CoAdihydrolipoamide S succinyltransferase (EC 2.3.1.61), encoded by k141_23_31.
- 2 Oxoadipate + H+ + Lipoamide => S-Glutaryldihydrolipoamide + CO2 in the cytosol. 2 Oxoadipatelipoamde 2 oxidoreductase decarboxylating and acceptor succinylating (EC 1.2.4.2), encoded by k141_23_31.

Subsystem: Lysine metabolism